Folate biosynthesis in Enterococcus faecium Aus0085
Subsystem of 1305849.3 (emmamglass/Bacterial_Pathogens_GENRE_Database), a genome-scale metabolic model of Enterococcus faecium Aus0085. It holds 9 reactions and 6 genes.
The model file names no subsystems; reactions are grouped by the subsystem or pathway that their identifiers have in BiGG, VMH, KEGG or MetaCyc, so a group may be only a fragment of its pathway.
Gene identifiers with a prefix, such as lfa:LFA_3198, appear to be sequence matches in KEGG and can belong to other species.

1. 7-Aminomethyl-7-Carbaguanine:Nadp+ Oxidoreductase (rxn07436_c), EC 1.7.1.13
   Base Q + 2 NADP <-> 7-Cyano-7-deazaguanine + 2 NADPH + 3 H+  (cytosol)
   Genes: lfa:LFA_3198 or tmc:LMI_0676 or lsh:CAB17_06760

2. Molybdenum Cofactor Biosynthesis Protein 1 (rxn24829_c), EC 4.1.99.18
   H2O + GTP -> 8-amino-2,12,12-trihydroxy-4,4a,5a,6,9,10,11,11a,12,12a-decahydro-[1,3,2]dioxaphosphinino[4',5':5,6]pyrano[3,2-g]pteridine 2-oxide + PPi + H+  (cytosol)
   Genes: mtuh:I917_06110

3. Gtp 8,9-Hydrolase (rxn00302_c), EC 3.5.4.16
   H2O + GTP -> Formamidopyrimidine nucleoside triphosphate + H+  (cytosol)
   Genes: fva:FV113G1_34140

4. Formamidopyrimidine Nucleoside Triphosphate Amidohydrolase (rxn03419_c), EC 3.5.4.16
   H2O + Formamidopyrimidine nucleoside triphosphate <-> 2,5-Diaminopyrimidine nucleoside triphosphate + Formate + H+  (cytosol)
   Genes: fva:FV113G1_34140

5. 2,5-Diaminopyrimidine Nucleoside Triphosphate Mutase (rxn03421_c), EC 3.5.4.16
   2,5-Diaminopyrimidine nucleoside triphosphate <-> 2,5-Diamino-6-(5'-triphosphoryl-3',4'-trihydroxy-2'-oxopentyl)- amino-4-oxopyrimidine  (cytosol)
   Genes: fva:FV113G1_34140

6. 2-Amino-4-Hydroxy-6-(Erythro-1,2,3-Trihydroxypropyl) Dihydropteridine Triphosphate Hydrolase (rxn03174_c), EC 3.5.4.16
   2,5-Diamino-6-(5'-triphosphoryl-3',4'-trihydroxy-2'-oxopentyl)- amino-4-oxopyrimidine -> 7,8-Dihydroneopterin 3'-triphosphate + H2O  (cytosol)
   Genes: fva:FV113G1_34140

7. Folylpolyglutamate synthase (rxn30129_c), EC 6.3.2.17
   ATP + L-Glutamate + Tetrahydrofolate <-> THF-L-glutamate + ADP + Phosphate + H+  (cytosol)
   Genes: efc:EFAU004_02202

8. Tetrahydrofolyl-[Glu](n):L-glutamate gamma-ligase (ADP-forming) (rxn15454_c), EC 6.3.2.17
   ATP + L-Glutamate <-> ADP + Phosphate + THF-L-glutamate  (cytosol)
   Genes: efc:EFAU004_02202

9. 7,8-dihydrofolate synthetase (rxn19488_c), EC 6.3.2.12, 6.3.2.17
   Dihydropteroate + ATP + L-Glutamate -> ADP + Phosphate + H+ + Dihydrofolate  (cytosol)
   Genes: efc:EFAU004_02202

Genes: lfa:LFA_3198, tmc:LMI_0676, lsh:CAB17_06760, mtuh:I917_06110, fva:FV113G1_34140, efc:EFAU004_02202